One subsystem of AGORA2 Mycobacterium abscessus 3A 0930 R, a genome-scale metabolic model of Mycobacterium abscessus 3A 0930 R, version 2.01: 17 reactions and 22 genes.
Reactions are grouped by the subsystem they have in other AGORA2 strains.

- 5 Methyltetrahydropteroyltri L glutamate + S-Adenosyl-L-homocysteine + H+ <-> S-Adenosyl-L-methionine + Tetrahydropteroyltri L glutamate in the cytoplasm. Methyltransferase (EC 2.1.1.-), encoded by HJ98_RS02285.
- S-Adenosyl-L-homocysteine + H2O <-> Adenosine + L-homocysteine in the cytoplasm. Adenosylhomocysteinase (EC 3.3.1.1), encoded by HJ98_RS07610.
- O-Acetyl-L-homoserine + Reduced thioredoxin + thiosulfate(2-) <-> Acetate + H+ + L-homocysteine + Sulfite + Oxidized thioredoxin in the cytoplasm. O-Acetyl-L-homoserine acetate-lyase (EC 2.5.1.49), encoded by HJ98_RS04150 or HJ98_RS07155.
- O-Acetyl-L-serine + Reduced thioredoxin + thiosulfate(2-) <-> Acetate + L-cysteine + H+ + Sulfite + Oxidized thioredoxin in the cytoplasm. cysteine synthase (Thiosulfate) (EC 2.5.1.47), encoded by HJ98_RS23650 or HJ98_RS19340.
- L-cysteine + H2O -> Hydrogen sulfide + Ammonium + Pyruvate in the cytoplasm. Cysteine Desulfhydrase (EC 4.4.1.1), encoded by HJ98_RS19705 or HJ98_RS09160.
- O-Acetyl-L-homoserine + Hydrogen sulfide -> Acetate + H+ + L-homocysteine in the cytoplasm. O-acetylhomoserine (thiol)-lyase (EC 2.5.1.49), encoded by 1001720.3.3829.peg or 1001720.3.4454.peg.
- L-homocysteine + L-serine -> L-cystathionine + H2O in the cytoplasm. Cystathionine Beta-Synthase (EC 4.2.1.22), encoded by 1001720.3.1208_8.peg or 1001720.3.1285_5.peg or 1001720.3.1488_7.peg or 1001720.3.345_7.peg or 1001720.3.401_5.peg.
- L-cystathionine + H2O -> 2-Oxobutanoate + L-cysteine + Ammonium in the cytoplasm. Cystathionine G-Lyase (EC 4.4.1.1), encoded by HJ98_RS19705 or HJ98_RS09160.
- 5-Methyltetrahydrofolate + L-homocysteine -> H+ + L-methionine + 5,6,7,8-Tetrahydrofolate in the cytoplasm. Methionine Synthase (EC 2.1.1.13), encoded by 1001720.3.2168.peg.
- ATP + H2O + L-methionine -> S-Adenosyl-L-methionine + phosphate + Diphosphate in the cytoplasm. Methionine Adenosyltransferase (EC 2.5.1.6), encoded by HJ98_RS11560.
- L-Methionine Sulfoxide + Reduced thioredoxin <-> H2O + L-methionine + Oxidized thioredoxin in the cytoplasm. L-methionine-S-oxide reductase, reversible (EC 1.8.4.13, 1.8.4.14), encoded by HJ98_RS0125505.
- 5 Methyltetrahydropteroyltri L glutamate + L-homocysteine -> L-methionine + Tetrahydropteroyltri L glutamate in the cytoplasm. 5 methyltetrahydropteroyltriglutamate homocysteine S methyltransferase (EC 2.1.1.14), encoded by 1001720.3.4842_18.peg.
- O-Acetyl-L-serine + Hydrogen sulfide -> Acetate + L-cysteine + H+ in the cytoplasm. cysteine synthase (EC 2.5.1.47), encoded by 1001720.3.1208_8.peg or 1001720.3.1285_5.peg or 1001720.3.1488_7.peg or 1001720.3.345_7.peg or 1001720.3.401_5.peg.
- Hydrogen sulfide + O-Succinyl-L-homoserine -> H+ + L-homocysteine + Succinate in the cytoplasm. O-succinylhomoserine lyase (H2S), irreversible (EC 4.2.99.9), encoded by HJ98_RS07155 or HJ98_RS04150.
- Acetyl-CoA + L-homoserine <-> O-Acetyl-L-homoserine + CoA in the cytoplasm. homoserine O-trans-acetylase (EC 2.3.1.31), encoded by 1001720.3.3830.peg.
- Phosphoadenosine phosphosulfate + Reduced thioredoxin -> 2 H+ + adenosine 3,5-bismonophosphate(4-) + Sulfite + Oxidized thioredoxin in the cytoplasm. RE3009C, encoded by HJ98_RS16935 and HJ98_RS16935.
- Acetyl-CoA + L-serine -> O-Acetyl-L-serine + CoA in the cytoplasm. Serine acetyltransferase (EC 2.3.1.30), encoded by 1001720.3.3514_4.peg.

Subsystem: Methionine and cysteine metabolism